One subsystem of filtered-Reactions.tbl (DriesClose/Validation-PaRMMoSaHN), a genome-scale metabolic model of an organism or community that the file does not name: 10 reactions and 10 genes.

- H2O + 2 ATP + L-Glutamine + H2CO3 => Phosphate + 2 H+ + 2 ADP + L-Glutamate + Carbamoylphosphate in the cytosol. hydrogen-carbonate:L-glutamine amido-ligase (ADP-forming, carbamate-phosphorylating) (EC 6.3.5.5, 2.7.2.9), encoded by HFBJIN_00190 and HFBJIN_00195.
- L-Glutamate + Acetyl-CoA => H+ + CoA + N-Acetyl-L-glutamate in the cytosol. Acetyl-CoA:L-glutamate N-acetyltransferase (EC 2.3.1.1), encoded by HFBJIN_22975.
- ATP + N-Acetyl-L-glutamate <=> ADP + n-acetylglutamyl-phosphate in the cytosol. ATP:N-acetyl-L-glutamate 5-phosphotransferase (EC 2.7.2.8), encoded by HFBJIN_22980.
- Phosphate + NADP + 2-Acetamido-5-oxopentanoate <=> H+ + NADPH + n-acetylglutamyl-phosphate in the cytosol. N-acetyl-L-glutamate-5-semialdehyde:NADP+ 5-oxidoreductase (phosphrylating) (EC 1.2.1.38), encoded by HFBJIN_22970.
- L-Glutamate + N-Acetylornithine => N-Acetyl-L-glutamate + Ornithine in the cytosol. N2-Acetyl-L-ornithine:L-glutamate N-acetyltransferase (EC 2.3.1.35), encoded by HFBJIN_22975.
- Carbamoylphosphate + Ornithine => Phosphate + H+ + Citrulline in the cytosol. Carbamoyl-phosphate:L-ornithine carbamoyltransferase (EC 2.1.3.3), no gene assigned.
- ATP + L-Aspartate + Citrulline => PPi + 2 H+ + AMP + L-Argininosuccinate in the cytosol. L-Citrulline:L-aspartate ligase (AMP-forming) (EC 6.3.4.5), encoded by HFBJIN_22960.
- L-Argininosuccinate <=> Fumarate + L-Arginine in the cytosol. 2-(Nomega-L-arginino)succinate arginine-lyase (fumarate-forming) (EC 4.3.2.1), encoded by HFBJIN_22965.
- 2-Oxoglutarate + N-Acetylornithine <=> L-Glutamate + 2-Acetamido-5-oxopentanoate in the cytosol. N2-Acetyl-L-ornithine:2-oxoglutarate aminotransferase (EC 2.6.1.11, 2.6.1.69), encoded by HFBJIN_22345 or HFBJIN_22985 or HFBJIN_25260.
- NH3 + 2 ATP + H2CO3 => Phosphate + 2 H+ + 2 ADP + Carbamoylphosphate in the cytosol. rxn07456 (EC 6.3.5.5, 2.7.2.9), encoded by HFBJIN_00190 and HFBJIN_00195.

Genes: HFBJIN_22975, HFBJIN_00190, HFBJIN_00195, HFBJIN_22965, HFBJIN_22960, HFBJIN_22345, HFBJIN_22985, HFBJIN_25260, HFBJIN_22980, HFBJIN_22970

Subsystem: L-arginine biosynthesis II (acetyl cycle)